2047.689 (emmamglass/PATHGENN): One carbon pool by folate
Organism: Rothia dentocariosa
15 reactions and 12 genes.
The model file names no subsystems; reactions are grouped by the subsystem or pathway that their identifiers have in BiGG, VMH, KEGG or MetaCyc, so a group may be only a fragment of its pathway.
Gene identifiers with a prefix, such as naj:B1756_10535, appear to be sequence matches in KEGG and can belong to other species.

reaction | equation | compartment | EC | gene rule | PMID
rxn24149_c: RXN-6321 | 5-Formyltetrahydrofolate + H+ → 5-10-Methenyltetrahydrofolate + H2O | cytosol | 2.1.2.10 | naj:B1756_10535 or rdn:HMPREF0733_10318 | -
rxn35246_c: Methenyltetrahydrofolate Cyclohydrolase | H+ + 10-Formyltetrahydrofolate ⇌ H2O + 5-10-Methenyltetrahydrofolate | cytosol | 3.5.4.9 | rdn:HMPREF0733_11351 | -
rxn32777_c: Methylenetetrahydrofolate Dehydrogenase (Nadp+) | NADPH + 5-10-Methenyltetrahydrofolate ⇌ NADP + 5-10-Methylenetetrahydrofolate | cytosol | 1.5.1.5 | rdn:HMPREF0733_11351 | -
rxn35346_c: 5-Methyltetrahydrofolate:Nad+ Oxidoreductase | NADH + H+ + 5-10-Methylenetetrahydrofolate ⇌ 5-Methyltetrahydrofolate + NAD | cytosol | 1.5.1.20 | rdn:HMPREF0733_11052 | -
rxn31870_c: 5,10-methylenetetrahydrofolate reductase (FADH)-(NADP) | NADPH + H+ + 5-10-Methylenetetrahydrofolate ⇌ NADP + 5-Methyltetrahydrofolate | cytosol | 1.5.1.20 | rdn:HMPREF0733_11052 | -
rxn35343_c: N2-Formyl-N1-(5-phospho-D-ribosyl)glycinamide formyltransferase | 2 H+ + Tetrahydrofolate + N-Formyl-GAR ⇌ H2O + 5-10-Methenyltetrahydrofolate + GAR | cytosol | 2.1.2.2 | rdn:HMPREF0733_11347 | -
rxn32228_c: 5-Formyltetrahydrofolate Cyclo-Ligase | ATP + 5-Formyltetrahydrofolate → ADP + Phosphate + 5-10-Methenyltetrahydrofolate | cytosol | 6.3.3.2 | lpil:LIP_0154 or rdn:HMPREF0733_10211 | -
rxn30128_c: 10-Formyltetrahydrofolate:L-methionyl-tRNA N-formyltransferase | 10-Formyltetrahydrofolate + L-Methionyl-tRNA ⇌ Tetrahydrofolate + N-Formylmethionyl-tRNA + H+ | cytosol | 2.1.2.9 | exm:U719_10860 or ean:Eab7_1776 or rdn:HMPREF0733_12176 | -
rxn31923_c: Formate--Tetrahydrofolate Ligase | ATP + Formate + Tetrahydrofolate ⇌ ADP + Phosphate + 10-Formyltetrahydrofolate | cytosol | 6.3.4.3 | rdn:HMPREF0733_12047 | -
rxn12649_c: 5,6,7,8-Tetrahydrofolate:Nadp+ Oxidoreductase | Folate + 2 NADPH + 2 H+ ⇌ 2 NADP + Tetrahydrofolate | cytosol | 1.5.1.3 | rdn:HMPREF0733_10373 | -
rxn30104_c: 5,6,7,8-tetrahydrofolate:NADP+ oxidoreductase | NADP + Tetrahydrofolate ⇌ NADPH + H+ + Dihydrofolate | cytosol | 1.5.1.3 | rdn:HMPREF0733_10373 | -
rxn01601_c: Dihydrofolate:NAD+ oxidoreductase | NAD + Dihydrofolate ⇌ NADH + H+ + Folate | cytosol | 1.5.1.3 | rdn:HMPREF0733_10373 | -
rxn14120_c: 5,6,7,8-Tetrahydrofolate:NAD+ oxidoreductase | 2 NAD + Tetrahydrofolate ⇌ 2 NADH + 2 H+ + Folate | cytosol | 1.5.1.3 | rdn:HMPREF0733_10373 | -
rxn01602_c: Dihydrofolate:NADP+ oxidoreductase | NADP + Dihydrofolate ⇌ NADPH + H+ + Folate | cytosol | 1.5.1.3 | rdn:HMPREF0733_10373 | -
rxn32434_c: 5,6,7,8-Tetrahydrofolate:NAD+ oxidoreductase | NADH + H+ + Dihydrofolate ⇌ NAD + Tetrahydrofolate | cytosol | 1.5.1.3 | rdn:HMPREF0733_10373 | -